Cardiolipin Biosynthesis CL(a-13:0/i-21:0/a-13:0/i-18:0) (SMP0048185, PW049091)

Organism: Homo sapiens
Category: Disease

Description:
Cardiolipin (CL) is an important component of the inner mitochondrial membrane where it constitutes about 20% of the total lipid composition. It is essential for the optimal function of numerous enzymes that are involved in mitochondrial energy metabolism. (Wikipedia) Cardiolipin biosynthesis occurs mainly in the mitochondria, but there also exists an alternative synthesis route for CDP-diacylglycerol that takes place in the endoplasmic reticulum. This second route may supplement this pathway. All membrane-localized enzymes are coloured dark green in the image. First, dihydroxyacetone phosphate (or glycerone phosphate) from glycolysis is used by the cytosolic enzyme glycerol-3-phosphate dehydrogenase [NAD(+)] to synthesize sn-glycerol 3-phosphate. Second, the mitochondrial outer membrane enzyme glycerol-3-phosphate acyltransferase esterifies an acyl-group to the sn-1 position of sn-glycerol 3-phosphate to form 1-acyl-sn-glycerol 3-phosphate (lysophosphatidic acid or LPA). Third, the enzyme 1-acyl-sn-glycerol-3-phosphate acyltransferase converts LPA into phosphatidic acid (PA or 1,2-diacyl-sn-glycerol 3-phosphate) by esterifying an acyl-group to the sn-2 position of the glycerol backbone. PA is then transferred to the inner mitochondrial membrane to continue cardiolipin synthesis. Fourth, magnesium-dependent phosphatidate cytidylyltransferase catalyzes the conversion of PA into CDP-diacylglycerol. Fifth, CDP-diacylglycerol--glycerol-3-phosphate 3-phosphatidyltransferase synthesizes phosphatidylglycerophosphate (PGP). Sixth, phosphatidylglycerophosphatase and protein-tyrosine phosphatase dephosphorylates PGP to form phosphatidylglycerol (PG). Last, cardiolipin synthase catalyzes the synthesis of cardiolipin by transferring a phosphatidyl group from a second CDP-diacylglycerol to PG. It requires a divalent metal cation cofactor. Newly synthesized cardiolipins undergo remodeling, a process carried out by the enzyme tafazzin. A mutated tafazzin gene disrupts this post-synthetic remodeling and causes Barth syndrome (BTHS), an X-linked human disease (PMID: 16973164). BTHS patients seem to lack acyl specificity and consequently, many potential cardiolipin species can exist (PMID: 16226238).

Reactions:
1. NADH + Dihydroxyacetone phosphate + Hydrogen Ion => NAD + Glycerol 3-phosphate; catalyst: Glycerol-3-phosphate dehydrogenase [NAD(+)], cytoplasmic (GPD1)
2. Anteisotridecanoyl-CoA + Glycerol 3-phosphate => Coenzyme A + LPA(a-13:0/0:0); catalyst: Glycerol-3-phosphate acyltransferase 1, mitochondrial (GPAM)
3. Isoheneicosanoyl-CoA + LPA(a-13:0/0:0) => Coenzyme A + PA(a-13:0/i-21:0); catalyst: 1-acyl-sn-glycerol-3-phosphate acyltransferase epsilon (AGPAT5)
4. Cytidine triphosphate + PA(a-13:0/i-21:0) => CDP-DG(a-13:0/i-21:0) + Pyrophosphate; catalyst: Phosphatidate cytidylyltransferase 2 (CDS2); EC 2.7.7.41
5. CDP-DG(a-13:0/i-21:0) + Glycerol 3-phosphate => Cytidine monophosphate + PGP(a-13:0/i-21:0); catalyst: CDP-diacylglycerol--glycerol-3-phosphate 3-phosphatidyltransferase, mitochondrial (PGS1); EC 2.7.8.5
6. PGP(a-13:0/i-21:0) + Water => PG(a-13:0/i-21:0) + Phosphate; catalyst: Phosphatidylglycerophosphatase and protein-tyrosine phosphatase 1 (PTPMT1)
7. CDP-DG(a-13:0/i-18:0) + PG(a-13:0/i-21:0) => Cytidine monophosphate + CL(a-13:0/i-21:0/a-13:0/i-18:0); catalyst: Cardiolipin synthase (CRLS1)

Linked pathways:
Glycolysis via Dihydroxyacetone phosphate

Proteins:
Phosphatidate cytidylyltransferase 2 (CDS2, O95674); Cardiolipin synthase (CRLS1, Q9UJA2); CDP-diacylglycerol--glycerol-3-phosphate 3-phosphatidyltransferase, mitochondrial (PGS1, Q32NB8); Glycerol-3-phosphate acyltransferase 1, mitochondrial (GPAM, Q9HCL2); Glycerol-3-phosphate dehydrogenase [NAD(+)], cytoplasmic (GPD1, P21695); Phosphatidylglycerophosphatase and protein-tyrosine phosphatase 1 (PTPMT1, Q8WUK0); 1-acyl-sn-glycerol-3-phosphate acyltransferase epsilon (AGPAT5, Q9NUQ2)

Metabolites:
Anteisotridecanoyl-CoA; CDP-DG(a-13:0/i-18:0); CDP-DG(a-13:0/i-21:0); CL(a-13:0/i-21:0/a-13:0/i-18:0); Coenzyme A; Cytidine monophosphate; Cytidine triphosphate; Dihydroxyacetone phosphate; Glycerol 3-phosphate; Hydrogen Ion; Isoheneicosanoyl-CoA; LPA(a-13:0/0:0); NAD; NADH; PA(a-13:0/i-21:0); PG(a-13:0/i-21:0); PGP(a-13:0/i-21:0); Phosphate; Pyrophosphate; Water

References:
PMID 16678169, PMID 21173190, PMID 22409430, PMID 18238778, PMID 16460752, PMID 24549054, PMID 7772607, PMID 14702039, PMID 17974005